L-histidine biosynthesis in an organism or community that the file does not name
Subsystem of BPE_RA8 (Devlin-Moyer/macaw), a genome-scale metabolic model of an organism or community that the file does not name. It holds 6 reactions and 6 genes.

reaction | equation | compartment | EC | gene rule | PMID
ATP-phosphoribosyl  transferase;ATP-phosphoribosyl transferase;ATP PPRTase;ATP phosphoribosyltransferase | 1-(5-phospho-beta-D-ribosyl)-ATP + diphosphate ⇌ ATP + H+ + 5-phospho-alpha-D-ribose 1-diphosphate | system | 2.4.2.17 | BP3767 | -
N1-((5'-phosphoribosyl)-formimino)-5-iminoimidazole-4-carboxyamide ribonucleotide isomerase;1-(5-phosphoribosyl)-5-[(5-phosphoribosylamino)methylideneamino]imidazole-4-carboxamide isomerase;phosphoribosyl-formimino-5-aminoimidazole-4-carboxamide ribonucleotide isomerase | 1-(5-phospho-beta-D-ribosyl)-5-[(5-phosphoribosylamino)methylideneamino]imidazole-4-carboxamide → phosphoribulosylformimino-AICAR-phosphate | system | 5.3.1.16 | BP3772 | -
imidazole glycerol phosphate synthase;imidazole-glycerol-phosphate synthase | L-glutamine + phosphoribulosylformimino-AICAR-phosphate → 5-amino-1-(5-phospho-D-ribosyl)imidazole-4-carboxamide + D-erythro-imidazole-glycerol-phosphate + L-glutamate + H+ | system | - | BP3771 or BP3773 | -
imidazoleglycerolphosphate dehydratase;imidazoleglycerol phosphate dehydratase;imidazoleglycerol-phosphate dehydratase | D-erythro-imidazole-glycerol-phosphate → imidazole acetol-phosphate + H2O | system | 4.2.1.19 | BP3770 | -
histidinol dehydrogenase | histidinol + NAD+ ⇌ histidinal + NADH + H+ | system | - | BP3768 | 8037463, 22303266
histidinal dehydrogenase;histidinol dehydrogenase | histidinal + NAD+ + H2O → L-histidine + NADH + 2 H+ | system | - | BP3768 | 8037463, 22303266